tarmodel019D (hongzhonglu/AlphaGEM): Transport, extracellular
Organism: an organism or community that the file does not name
62 reactions and 52 genes.
The model file names no subsystems; reactions are grouped by the subsystem or pathway that their identifiers have in BiGG, VMH, KEGG or MetaCyc, so a group may be only a fragment of its pathway.

reaction | equation | compartment | EC | gene rule | PMID
ABUTt2r: 4-aminobutyrate transport in via proton symport | 4-Aminobutanoate [extracellular space] + H+ [extracellular space] → 4-Aminobutanoate [cytosol] + H+ [cytosol] | several | - | 3_4801 or 3_4801 | -
ACt2r: acetate transport via proton symport | Acetate [extracellular space] + H+ [extracellular space] ⇌ Acetate [cytosol] + H+ [cytosol] | several | - | - | -
ADEt: adenine transport via proton symport (reversible) | Adenine [extracellular space] + H+ [extracellular space] ⇌ Adenine [cytosol] + H+ [cytosol] | several | - | 3_3957 or 3_3957 | -
AKGt2r: 2-oxoglutarate reversible transport via symport | 2-Oxoglutarate [extracellular space] + H+ [extracellular space] ⇌ 2-Oxoglutarate [cytosol] + H+ [cytosol] | several | - | 3_3899 or 2_1522 or 3_599 or 2_540 or 2_1522 | -
ALAALAabc: D-alanyl-D-alanine (DalaDala) transport via ABC system | D-Alanyl-D-alanine [extracellular space] + ATP [cytosol] + H2O [cytosol] → ADP [cytosol] + D-Alanyl-D-alanine [cytosol] + H+ [cytosol] + Phosphate [cytosol] | several | - | (3_3449 and 3_3450 and 2_211 and 3_3448 and 3_3446) or (3_3450 and 3_3449 and 3_528 and 3_530) | -
ALAt2r: L-alanine reversible transport via proton symport | L-Alanine [extracellular space] + H+ [extracellular space] ⇌ L-Alanine [cytosol] + H+ [cytosol] | several | - | 3_947 | -
ANTHte: anthranilate transport via facilitated diffusion | Anthranilate [cytosol] → anthranilate [extracellular space] | several | - | - | -
ASPt2_2: Aspartate transport via proton symport (2 H) | L-Aspartate [extracellular space] + 2 H+ [extracellular space] → L-Aspartate [cytosol] + 2 H+ [cytosol] | several | - | 3_993 | -
BHBt: (R)-3-Hydroxybutanoate transport via proton symport | (R)-3-Hydroxybutanoate [extracellular space] + H+ [extracellular space] ⇌ (R)-3-Hydroxybutanoate [cytosol] + H+ [cytosol] | several | - | - | -
BTNt2i: Biotin transport via proton symport | Biotin [extracellular space] + H+ [extracellular space] → Biotin [cytosol] + H+ [cytosol] | several | - | - | -
CADVt: Lysine/Cadaverine antiporter | 1,5-Diaminopentane [cytosol] + H+ [extracellular space] + L-Lysine [extracellular space] → 1,5-Diaminopentane [extracellular space] + H+ [cytosol] + L-Lysine [cytosol] | several | - | - | -
CBL1abc: Cob(1)alamin transport via ABC system | ATP [cytosol] + Cob(I)alamin [extracellular space] + H2O [cytosol] → ADP [cytosol] + Cob(I)alamin [cytosol] + H+ [cytosol] + Phosphate [cytosol] | several | 3.6.3.33 | 2_906 | -
CHTBSabc: chitobiose transport via ABC system | ATP [cytosol] + N,N'-diacetylchitobiose [extracellular space] + H2O [cytosol] → ADP [cytosol] + N,N'-diacetylchitobiose [cytosol] + H+ [cytosol] + Phosphate [cytosol] | several | - | ((2_301 or 3_3119 or 2_302 or 2_301) and 3_3121 and 3_3120 and 3_3119 and 3_3103) or (3_1051 and 2_301 and 3_3119 and 3_3103) | -
CU2t: copper transport in via permease (no H+) | Cu2+ [extracellular space] → Cu2+ [cytosol] | several | - | - | -
DADNt2: deoxyadenosine transport in via proton symport | Deoxyadenosine [extracellular space] + H+ [extracellular space] → Deoxyadenosine [cytosol] + H+ [cytosol] | several | - | - | -
DAPabc: M-diaminopimelic acid ABC transport | meso-2,6-Diaminoheptanedioate [extracellular space] + ATP [cytosol] + H2O [cytosol] → meso-2,6-Diaminoheptanedioate [cytosol] + ADP [cytosol] + H+ [cytosol] + Phosphate [cytosol] | several | - | - | -
DCYTt2: deoxycytidine transport in via proton symport | Deoxycytidine [extracellular space] + H+ [extracellular space] → Deoxycytidine [cytosol] + H+ [cytosol] | several | - | - | -
DGSNt2: deoxyguanosine transport in via proton symport | Deoxyguanosine [extracellular space] + H+ [extracellular space] → Deoxyguanosine [cytosol] + H+ [cytosol] | several | - | - | -
DINSt2: deoxyinosine transport in via proton symport | Deoxyinosine [extracellular space] + H+ [extracellular space] → Deoxyinosine [cytosol] + H+ [cytosol] | several | - | - | -
DRIBt: deoxyribose transport via diffusion | Deoxyribose [extracellular space] ⇌ Deoxyribose [cytosol] | several | - | - | -
DURIt2: deoxyuridine transport in via proton symport | Deoxyuridine [extracellular space] + H+ [extracellular space] → Deoxyuridine [cytosol] + H+ [cytosol] | several | - | - | -
ETHAt2: ethanolamine transport in via proton symport | Ethanolamine [extracellular space] + H+ [extracellular space] → Ethanolamine [cytosol] + H+ [cytosol] | several | - | - | -
FRUpts2: fructose transport via PEP:PTS/putative fructose-specific permease | D-Fructose [extracellular space] + Phosphoenolpyruvate [cytosol] → D-Fructose 6-phosphate [cytosol] + Pyruvate [cytosol] | several | 2.7.1.69 | 3_693 and 3_690 and 3_693 and 3_693 and 3_459 | -
PYRt2: pyruvate reversible transport via proton symport | H+ [extracellular space] + Pyruvate [extracellular space] ⇌ H+ [cytosol] + Pyruvate [cytosol] | several | - | - | -
FUMt2_2: Fumarate transport via proton symport (2 H) | Fumarate [extracellular space] + 2 H+ [extracellular space] → Fumarate [cytosol] + 2 H+ [cytosol] | several | - | 3_993 | -
GALt4: galactose transport via sodium symport | D-Galactose [extracellular space] + Sodium [extracellular space] → D-Galactose [cytosol] + Sodium [cytosol] | several | - | 2_1800 | -
GLCt2: D-glucose transport in via proton symport | D-Glucose [extracellular space] + H+ [extracellular space] → D-Glucose [cytosol] + H+ [cytosol] | several | - | 3_5488 or 3_5488 or 2_1522 or 2_1522 or 3_3687 or 3_792 | -
GLYALDt: Glyceraldehyde facilitated diffusion | D-Glyceraldehyde [extracellular space] ⇌ D-Glyceraldehyde [cytosol] | several | - | 3_1715 or 2_2014 | -
GLYCLTt: glycolate transport via diffusion | Glycolate [extracellular space] ⇌ Glycolate [cytosol] | several | - | - | -
GLYCt: glycerol transport via channel | Glycerol [cytosol] ⇌ Glycerol [extracellular space] | several | - | 3_1715 or 2_2014 | -
GLYt2r: glycine reversible transport via proton symport | Glycine [extracellular space] + H+ [extracellular space] ⇌ Glycine [cytosol] + H+ [cytosol] | several | - | 3_947 | -
GSNt2: guanosine transport in via proton symport | Guanosine [extracellular space] + H+ [extracellular space] → Guanosine [cytosol] + H+ [cytosol] | several | - | 3_5488 or 3_5488 | -
GUAt: Guanine transport via diffusion | Guanine [extracellular space] ⇌ Guanine [cytosol] | several | - | - | -
HYXNt: hypoxanthine transport via facilitated diffusion | hypoxanthine [extracellular space] ⇌ Hypoxanthine [cytosol] | several | - | - | -
INDOLEt2r: Indole transport via proton symport, reversible | H+ [extracellular space] + Indole [extracellular space] ⇌ H+ [cytosol] + Indole [cytosol] | several | - | - | -
Kt2: potassium transport in via proton symport | H+ [extracellular space] + potassium [extracellular space] → H+ [cytosol] + potassium [cytosol] | several | - | 3_3752 | -
LYSt2r: L-lysine transport in via proton symport | H+ [extracellular space] + L-Lysine [extracellular space] → H+ [cytosol] + L-Lysine [cytosol] | several | - | 3_947 | -
LYXabc: L-lyxose transport via ABC system | ATP [cytosol] + H2O [cytosol] + L-Lyxose [extracellular space] → ADP [cytosol] + H+ [cytosol] + L-Lyxose [cytosol] + Phosphate [cytosol] | several | - | - | -
MALTPTabc: maltopentaose transport via ABC system | ATP [cytosol] + H2O [cytosol] + Maltopentaose [extracellular space] → ADP [cytosol] + H+ [cytosol] + Maltopentaose [cytosol] + Phosphate [cytosol] | several | - | 3_3119 and 2_301 and 3_1051 and 3_3103 | -
MALTTTRabc: maltotetraose transport via ABC system | ATP [cytosol] + H2O [cytosol] + Maltotetraose [extracellular space] → ADP [cytosol] + H+ [cytosol] + Maltotetraose [cytosol] + Phosphate [cytosol] | several | 3.6.3 | 3_3119 and 2_301 and 3_1051 and 3_3103 | -
MALTt1r: transport of maltose | Maltose [extracellular space] → Maltose [cytosol] | several | - | 3_693 | -
MALt2_3: malate transport via proton symport (3 H) | 3 H+ [extracellular space] + L-Malate [extracellular space] → 3 H+ [cytosol] + L-Malate [cytosol] | several | - | - | -
MANt2: D-mannose transport in via proton symport | H+ [extracellular space] + D-Mannose [extracellular space] → H+ [cytosol] + D-Mannose [cytosol] | several | - | - | -
MELIBt2: melibiose transport in via symport | H+ [extracellular space] + Melibiose [extracellular space] → H+ [cytosol] + Melibiose [cytosol] | several | - | - | -
NACt: Nicotinic acid uptake | Nicotinate [extracellular space] → Nicotinate [cytosol] | several | - | - | -
NH4t: ammonia reversible transport | Ammonium [extracellular space] ⇌ Ammonium [cytosol] | several | - | 3_1250 | -
NMNP: NMN permease | NMN [extracellular space] → NMN [cytosol] | several | - | 3_4306 | -
PROt2r: L-proline reversible transport via proton symport | H+ [extracellular space] + L-Proline [extracellular space] ⇌ H+ [cytosol] + L-Proline [cytosol] | several | - | 3_1304 or 3_1304 or 3_1304 | -
PTRCt2: putrescine transport in via proton symport | H+ [extracellular space] + Putrescine [extracellular space] → H+ [cytosol] + Putrescine [cytosol] | several | - | 3_4871 or 3_769 | -
SERt4: L-serine transport via sodium symport | Sodium [extracellular space] + L-Serine [extracellular space] ⇌ Sodium [cytosol] + L-Serine [cytosol] | several | - | - | -
SPMDt3: spermidine transport out via proton antiport | H+ [extracellular space] + Spermidine [cytosol] → H+ [cytosol] + Spermidine [extracellular space] | several | - | 3_2427 | -
SUCCt2_2: succinate transport via proton symport (2 H) | 2 H+ [extracellular space] + Succinate [extracellular space] → 2 H+ [cytosol] + Succinate [cytosol] | several | - | 3_993 | -
SUCCt2_3: succintate transport via proton symport (3 H) | 3 H+ [extracellular space] + Succinate [extracellular space] → 3 H+ [cytosol] + Succinate [cytosol] | several | - | - | -
THYMt3r: thymine transport out via proton antiport, reversible | H+ [extracellular space] + Thymine [cytosol] ⇌ H+ [cytosol] + Thymine [extracellular space] | several | - | - | -
UREAt: Urea transport via facilitate diffusion | Urea [extracellular space] ⇌ Urea [cytosol] | several | - | 3_1715 or 2_2014 | -
URIt2: uridine transport in via proton symport, reversible | H+ [extracellular space] + Uridine [extracellular space] ⇌ H+ [cytosol] + Uridine [cytosol] | several | - | - | -
XANt: xanthine transport via facilitated diffusion | Xanthine [extracellular space] ⇌ Xanthine [cytosol] | several | - | - | -
XTSNt2: Xanthosine transport via proton symport | H+ [extracellular space] + Xanthosine [extracellular space] ⇌ H+ [cytosol] + Xanthosine [cytosol] | several | - | - | -
XYLTabc: xylitol transport via ABC system | ATP [cytosol] + H2O [cytosol] + Xylitol [extracellular space] → ADP [cytosol] + H+ [cytosol] + Phosphate [cytosol] + Xylitol [cytosol] | several | - | 3_4710 and 3_4711 and 3_4709 and 3_3103 | -
LCTSt: Lactose transport via proton symport | H+ [extracellular space] + Lactose [extracellular space] → H+ [cytosol] + Lactose [cytosol] | several | - | 2_1522 and 2_1522 and 2_188 and 2_188 and 3_2292 and 3_2292 and 3_3288 and 3_3288 and 3_3199 | -
NAt3_15: sodium proton antiporter (H:NA is 1.5)/putative sodium:solute symporter | 3 H+ [extracellular space] + 2 Sodium [cytosol] → 3 H+ [cytosol] + 2 Sodium [extracellular space] | several | - | 2_1800 and 3_1418 and 3_2962 and 3_847 and 3_847 | -
THRt4: L-threonine transport via sodium symport | Sodium [extracellular space] + L-Threonine [extracellular space] → Sodium [cytosol] + L-Threonine [cytosol] | several | - | 3_473 and 3_474 and 3_3094 | -

Genes: 3_4801, 3_3957, 3_3899, 2_1522, 3_599, 2_540, 3_3449, 3_3450, 2_211, 3_3448, 3_3446, 3_528, 3_530, 3_947, 3_993, 2_906, 2_301, 3_3119, 2_302, 3_3121, 3_3120, 3_3103, 3_1051, 3_693, 3_690, 3_459, 2_1800, 3_5488, 3_3687, 3_792, 3_1715, 2_2014, 3_3752, 3_1250, 3_4306, 3_1304, 3_4871, 3_769, 3_2427, 3_4710, 3_4711, 3_4709, 2_188, 3_2292, 3_3288, 3_3199, 3_1418, 3_2962, 3_847, 3_473, 3_474, 3_3094